Biomass in Synechocystis sp. PCC 6803
Subsystem of Result_Synechocystis_iJN678 (ankueken/SCC), a genome-scale metabolic model of Synechocystis sp. PCC 6803. It holds 3 reactions.

reaction | equation | compartment | EC | gene rule | PMID
Autotrophic Biomass Ecuation | 53.4862 ATP [cytosol] + 4.4667e-05 NADH [cytosol] + 0.0017867 NAD+ [cytosol] + 48.7499 H2O [cytosol] + 0.000335 NADPH [cytosol] + 0.00011167 NADP+ [cytosol] + 0.13259 GTP [cytosol] + 0.000279 Acetyl-CoA [cytosol] + 3.1267e-05 Malonyl-CoA [cytosol] + 0.27871 L-Glutamate [cytosol] + 0.0001675 CoA [cytosol] + 0.00022333 Riboflavin [cytosol] + 0.25602 L-Glutamine [cytosol] + 0.000223 Adenosylcobalamin [cytosol] + 0.23149 L-Aspartate [cytosol] + 0.03327 Putrescine [cytosol] + 0.000223 10-Formyltetrahydrofolate [cytosol] + 0.00022333 5,6,7,8-Tetrahydrofolate [cytosol] + 0.01136 Ammonium [cytosol] + 0.39075 L-Alanine [cytosol] + 0.000223 chorismate [cytosol] + 0.23195 L-Arginine [cytosol] + 0.18658 L-Asparagine [cytosol] + 0.0034222 beta-Carotene [cytosol] + 0.0029056 Zeaxanthin [cytosol] + 0.0025182 Echinenone [cytosol] + 0.000223 S-Adenosyl-L-methionine [cytosol] + 0.090279 L-Methionine [cytosol] + 0.021191 Chlorophyll a [cytosol] + 0.0030293 Co2+ [cytosol] + 0.13735 UTP [cytosol] + 0.1241 CTP [cytosol] + 0.045834 L-Cysteine [cytosol] + 0.1926 L-Lysine [cytosol] + 0.024022 dCTP [cytosol] + 0.030329 1,2-Diacyl-3-beta-D-galactosyl-sn-glycerol (n-C16) [cytosol] + 0.020767 Digalactosyl-diacylglycerol(n-C16) [cytosol] + 0.0017653 1,2-Diacyl-3-beta-D-galactosyl-sn-glycerol (n-C16_1) [cytosol] + 0.0015338 Digalactosyl-diacylglycerol(n-C16_1) [cytosol] + 7.8137e-05 1,2-Diacyl-3-beta-D-galactosyl-sn-glycerol (n-C18_0) [cytosol] + 0.0003552 Digalactosyl-diacylglycerol(n-C18_0) [cytosol] + 0.00072349 1,2-Diacyl-3-beta-D-galactosyl-sn-glycerol (n-C18_1) [cytosol] + 0.00046418 Digalactosyl-diacylglycerol(n-C18_1) [cytosol] + 0.00072349 1,2-Diacyl-3-beta-D-galactosyl-sn-glycerol (n-C18_1) [cytosol] + 0.00046418 Digalactosyl-diacylglycerol(n-C18_1) [cytosol] + 0.0096572 1,2-Diacyl-3-beta-D-galactosyl-sn-glycerol (n-C18_2) [cytosol] + 0.0053017 Digalactosyl-diacylglycerol(n-C18_2) [cytosol] + 0.014397 1,2-Diacyl-3-beta-D-galactosyl-sn-glycerol (n-C18_3) [cytosol] + 0.011532 Digalactosyl-diacylglycerol(n-C18_3) [cytosol] + 7.2349e-05 1,2-Diacyl-3-beta-D-galactosyl-sn-glycerol (n-C18_3) [cytosol] + 0.00015136 Digalactosyl-diacylglycerol(n-C18_3) [cytosol] + 0.00043409 1,2-Diacyl-3-beta-D-galactosyl-sn-glycerol (n-C18_4) [cytosol] + 0.00062563 Digalactosyl-diacylglycerol(n-C18_4) [cytosol] + 0.006816 Fe2+ [cytosol] + 0.00022333 Protoheme [cytosol] + 0.0002233 FAD [cytosol] + 0.026402 dTTP [cytosol] + 0.0016142 gamma-Carotene [cytosol] + 0.26713 L-Serine [cytosol] + 0.33982 Glycine [cytosol] + 0.0002233 5,10-Methylenetetrahydrofolate [cytosol] + 0.21031 Glycogen C6H10O5 [cytosol] + 0.000223 Reduced glutathione [cytosol] + 0.000223 Heme O [cytosol] + 0.000223 Heme A [cytosol] + 0.085649 L-Histidine [cytosol] + 0.28889 L-Isoleucine [cytosol] + 0.52501 L-Leucine [cytosol] + 0.025228 Lipid A Disaccharide [cytosol] + 0.000223 5-Methyltetrahydrofolate [cytosol] + 0.0075733 magnesium [cytosol] + 0.024092 dGTP [cytosol] + 0.026311 dATP [cytosol] + 0.23611 L-Proline [cytosol] + 0.0079965 Phosphatidylglycerol (dihexadecanoyl, n-C16_0) [cytosol] + 0.00013632 Phosphatidylglycerol (dihexadec-9-enoyl, n-C16_1) [cytosol] + 0.00027416 Phosphatidylglycerol (dioctadecanoyl, n-C18_0) [cytosol] + 0.00051025 Phosphatidylglycerol (dioctadec-enoyl, n-C18_1) [cytosol] + 0.00051025 Phosphatidylglycerol (dioctadec-9-enoyl, n-C18_1) [cytosol] + 0.0051823 Phosphatidylglycerol (dioctadec-9-12-dienoyl, n-C18_2) [cytosol] + 1e-06 Phosphatidylglycerol (dioctadec-6-9-12-trienoyl, n-C18_3) [cytosol] + 0.0012947 Phosphatidylglycerol (dioctadec-9-12-15-trienoyl, n-C18_3) [cytosol] + 1e-06 Phosphatidylglycerol (dioctadec-6-9-12-15-tetraenoyl, n-C18_4) [cytosol] + 0.18473 L-Phenylalanine [cytosol] + 0.025228 Peptidoglycan subunit of Synechocystis sp. PCC8603 [periplasm] + 5.353e-05 Undecaprenyl diphosphate [cytosol] + 0.003787 Sulfate [cytosol] + 0.0067443 Spermidine [cytosol] + 0.023887 Sulfoquinovosyldiacylglycerol (n-C16_0) [cytosol] + 0.0027596 Sulfoquinovosyldiacylglycerol (n-C16_1) [cytosol] + 0.00025246 Sulfoquinovosyldiacylglycerol (n-C18_3) [cytosol] + 0.00052434 Sulfoquinovosyldiacylglycerol (n-C18_0) [cytosol] + 0.0030684 Sulfoquinovosyldiacylglycerol (n-C18_1) [cytosol] + 0.0030684 Sulfoquinovosyldiacylglycerol (n-C18_1) [cytosol] + 0.0081564 Sulfoquinovosyldiacylglycerol (n-C18_2) [cytosol] + 0.00034956 Sulfoquinovosyldiacylglycerol (n-C18_3) [cytosol] + 1e-06 Sulfoquinovosyldiacylglycerol (n-C18_4) [cytosol] + 9.8267e-05 Succinyl-CoA [cytosol] + 0.25278 L-Threonine [cytosol] + 0.13426 L-Tyrosine [cytosol] + 1.4478e-05 gamma-Tocopherol [cytosol] + 0.00026324 alpha-Tocopherol [cytosol] + 0.00022376 delta-Tocopherol [cytosol] + 1.4478e-05 beta-Tocopherol [cytosol] + 0.071297 L-Tryptophan [cytosol] + 0.31019 L-Valine [cytosol] + 0.0016444 Phylloquinone [cytosol] + 0.003787 Sodium [cytosol] + 0.1692 potassium [cytosol] + 0.0030293 Molybdate [cytosol] + 0.006816 Fe3+ [cytosol] + 0.003029 Mn2+ [cytosol] + 0.003008 Cu2+ [cytosol] + 0.003008 Zinc [cytosol] + 0.004512 Calcium [cytosol] => 53.35 ADP [cytosol] + 53.35 H+ [cytosol] + 0.63107 Diphosphate [cytosol] + 53.3462 Phosphate [cytosol] | several | - | - | -
Mixotrophic Biomass Ecuation | 38.5262 ATP [cytosol] + 4.4667e-05 NADH [cytosol] + 0.0017867 NAD+ [cytosol] + 33.7899 H2O [cytosol] + 0.000335 NADPH [cytosol] + 0.00011167 NADP+ [cytosol] + 0.13259 GTP [cytosol] + 0.000279 Acetyl-CoA [cytosol] + 3.1267e-05 Malonyl-CoA [cytosol] + 0.27871 L-Glutamate [cytosol] + 0.0001675 CoA [cytosol] + 0.00022333 Riboflavin [cytosol] + 0.25602 L-Glutamine [cytosol] + 0.000223 Adenosylcobalamin [cytosol] + 0.23149 L-Aspartate [cytosol] + 0.03327 Putrescine [cytosol] + 0.000223 10-Formyltetrahydrofolate [cytosol] + 0.00022333 5,6,7,8-Tetrahydrofolate [cytosol] + 0.01136 Ammonium [cytosol] + 0.39075 L-Alanine [cytosol] + 0.000223 chorismate [cytosol] + 0.23195 L-Arginine [cytosol] + 0.18658 L-Asparagine [cytosol] + 0.0034222 beta-Carotene [cytosol] + 0.0029056 Zeaxanthin [cytosol] + 0.0025182 Echinenone [cytosol] + 0.000223 S-Adenosyl-L-methionine [cytosol] + 0.090279 L-Methionine [cytosol] + 0.021191 Chlorophyll a [cytosol] + 0.0030293 Co2+ [cytosol] + 0.13735 UTP [cytosol] + 0.1241 CTP [cytosol] + 0.045834 L-Cysteine [cytosol] + 0.1926 L-Lysine [cytosol] + 0.024022 dCTP [cytosol] + 0.030329 1,2-Diacyl-3-beta-D-galactosyl-sn-glycerol (n-C16) [cytosol] + 0.020767 Digalactosyl-diacylglycerol(n-C16) [cytosol] + 0.0017653 1,2-Diacyl-3-beta-D-galactosyl-sn-glycerol (n-C16_1) [cytosol] + 0.0015338 Digalactosyl-diacylglycerol(n-C16_1) [cytosol] + 7.8137e-05 1,2-Diacyl-3-beta-D-galactosyl-sn-glycerol (n-C18_0) [cytosol] + 0.0003552 Digalactosyl-diacylglycerol(n-C18_0) [cytosol] + 0.00072349 1,2-Diacyl-3-beta-D-galactosyl-sn-glycerol (n-C18_1) [cytosol] + 0.00046418 Digalactosyl-diacylglycerol(n-C18_1) [cytosol] + 0.00072349 1,2-Diacyl-3-beta-D-galactosyl-sn-glycerol (n-C18_1) [cytosol] + 0.00046418 Digalactosyl-diacylglycerol(n-C18_1) [cytosol] + 0.0096572 1,2-Diacyl-3-beta-D-galactosyl-sn-glycerol (n-C18_2) [cytosol] + 0.0053017 Digalactosyl-diacylglycerol(n-C18_2) [cytosol] + 0.014397 1,2-Diacyl-3-beta-D-galactosyl-sn-glycerol (n-C18_3) [cytosol] + 0.011532 Digalactosyl-diacylglycerol(n-C18_3) [cytosol] + 7.2349e-05 1,2-Diacyl-3-beta-D-galactosyl-sn-glycerol (n-C18_3) [cytosol] + 0.00015136 Digalactosyl-diacylglycerol(n-C18_3) [cytosol] + 0.00043409 1,2-Diacyl-3-beta-D-galactosyl-sn-glycerol (n-C18_4) [cytosol] + 0.00062563 Digalactosyl-diacylglycerol(n-C18_4) [cytosol] + 0.006816 Fe2+ [cytosol] + 0.00022333 Protoheme [cytosol] + 0.0002233 FAD [cytosol] + 0.026402 dTTP [cytosol] + 0.0016142 gamma-Carotene [cytosol] + 0.26713 L-Serine [cytosol] + 0.33982 Glycine [cytosol] + 0.0002233 5,10-Methylenetetrahydrofolate [cytosol] + 0.000223 Reduced glutathione [cytosol] + 0.000223 Heme O [cytosol] + 0.000223 Heme A [cytosol] + 0.085649 L-Histidine [cytosol] + 0.28889 L-Isoleucine [cytosol] + 0.52501 L-Leucine [cytosol] + 0.025228 Lipid A Disaccharide [cytosol] + 0.000223 5-Methyltetrahydrofolate [cytosol] + 0.0075733 magnesium [cytosol] + 0.024092 dGTP [cytosol] + 0.026311 dATP [cytosol] + 0.23611 L-Proline [cytosol] + 0.0079965 Phosphatidylglycerol (dihexadecanoyl, n-C16_0) [cytosol] + 0.00013632 Phosphatidylglycerol (dihexadec-9-enoyl, n-C16_1) [cytosol] + 0.00027416 Phosphatidylglycerol (dioctadecanoyl, n-C18_0) [cytosol] + 0.00051025 Phosphatidylglycerol (dioctadec-enoyl, n-C18_1) [cytosol] + 0.00051025 Phosphatidylglycerol (dioctadec-9-enoyl, n-C18_1) [cytosol] + 0.0051823 Phosphatidylglycerol (dioctadec-9-12-dienoyl, n-C18_2) [cytosol] + 1e-06 Phosphatidylglycerol (dioctadec-6-9-12-trienoyl, n-C18_3) [cytosol] + 0.0012947 Phosphatidylglycerol (dioctadec-9-12-15-trienoyl, n-C18_3) [cytosol] + 1e-06 Phosphatidylglycerol (dioctadec-6-9-12-15-tetraenoyl, n-C18_4) [cytosol] + 0.18473 L-Phenylalanine [cytosol] + 0.025228 Peptidoglycan subunit of Synechocystis sp. PCC8603 [periplasm] + 5.353e-05 Undecaprenyl diphosphate [cytosol] + 0.003787 Sulfate [cytosol] + 0.0067443 Spermidine [cytosol] + 0.023887 Sulfoquinovosyldiacylglycerol (n-C16_0) [cytosol] + 0.0027596 Sulfoquinovosyldiacylglycerol (n-C16_1) [cytosol] + 0.00025246 Sulfoquinovosyldiacylglycerol (n-C18_3) [cytosol] + 0.00052434 Sulfoquinovosyldiacylglycerol (n-C18_0) [cytosol] + 0.0030684 Sulfoquinovosyldiacylglycerol (n-C18_1) [cytosol] + 0.0030684 Sulfoquinovosyldiacylglycerol (n-C18_1) [cytosol] + 0.0081564 Sulfoquinovosyldiacylglycerol (n-C18_2) [cytosol] + 0.00034956 Sulfoquinovosyldiacylglycerol (n-C18_3) [cytosol] + 1e-06 Sulfoquinovosyldiacylglycerol (n-C18_4) [cytosol] + 9.8267e-05 Succinyl-CoA [cytosol] + 0.25278 L-Threonine [cytosol] + 0.13426 L-Tyrosine [cytosol] + 1.4478e-05 gamma-Tocopherol [cytosol] + 0.00026324 alpha-Tocopherol [cytosol] + 0.00022376 delta-Tocopherol [cytosol] + 1.4478e-05 beta-Tocopherol [cytosol] + 0.071297 L-Tryptophan [cytosol] + 0.31019 L-Valine [cytosol] + 0.0016444 Phylloquinone [cytosol] + 0.003787 Sodium [cytosol] + 0.1692 potassium [cytosol] + 0.0030293 Molybdate [cytosol] + 0.006816 Fe3+ [cytosol] + 0.003029 Mn2+ [cytosol] + 0.003008 Cu2+ [cytosol] + 0.003008 Zinc [cytosol] + 0.004512 Calcium [cytosol] => 38.39 ADP [cytosol] + 38.39 H+ [cytosol] + 0.63107 Diphosphate [cytosol] + 38.3862 Phosphate [cytosol] | several | - | - | -
Heterotrophic Biomass Ecuation | 39.3462 ATP [cytosol] + 4.4667e-05 NADH [cytosol] + 0.0017867 NAD+ [cytosol] + 34.6099 H2O [cytosol] + 0.000335 NADPH [cytosol] + 0.00011167 NADP+ [cytosol] + 0.13259 GTP [cytosol] + 0.000279 Acetyl-CoA [cytosol] + 3.1267e-05 Malonyl-CoA [cytosol] + 0.27871 L-Glutamate [cytosol] + 0.0001675 CoA [cytosol] + 0.00022333 Riboflavin [cytosol] + 0.25602 L-Glutamine [cytosol] + 0.000223 Adenosylcobalamin [cytosol] + 0.23149 L-Aspartate [cytosol] + 0.03327 Putrescine [cytosol] + 0.000223 10-Formyltetrahydrofolate [cytosol] + 0.00022333 5,6,7,8-Tetrahydrofolate [cytosol] + 0.01136 Ammonium [cytosol] + 0.39075 L-Alanine [cytosol] + 0.000223 chorismate [cytosol] + 0.23195 L-Arginine [cytosol] + 0.18658 L-Asparagine [cytosol] + 0.0034222 beta-Carotene [cytosol] + 0.0029056 Zeaxanthin [cytosol] + 0.0025182 Echinenone [cytosol] + 0.000223 S-Adenosyl-L-methionine [cytosol] + 0.090279 L-Methionine [cytosol] + 0.021191 Chlorophyll a [cytosol] + 0.0030293 Co2+ [cytosol] + 0.13735 UTP [cytosol] + 0.1241 CTP [cytosol] + 0.045834 L-Cysteine [cytosol] + 0.1926 L-Lysine [cytosol] + 0.024022 dCTP [cytosol] + 0.030329 1,2-Diacyl-3-beta-D-galactosyl-sn-glycerol (n-C16) [cytosol] + 0.020767 Digalactosyl-diacylglycerol(n-C16) [cytosol] + 0.0017653 1,2-Diacyl-3-beta-D-galactosyl-sn-glycerol (n-C16_1) [cytosol] + 0.0015338 Digalactosyl-diacylglycerol(n-C16_1) [cytosol] + 7.8137e-05 1,2-Diacyl-3-beta-D-galactosyl-sn-glycerol (n-C18_0) [cytosol] + 0.0003552 Digalactosyl-diacylglycerol(n-C18_0) [cytosol] + 0.00072349 1,2-Diacyl-3-beta-D-galactosyl-sn-glycerol (n-C18_1) [cytosol] + 0.00046418 Digalactosyl-diacylglycerol(n-C18_1) [cytosol] + 0.00072349 1,2-Diacyl-3-beta-D-galactosyl-sn-glycerol (n-C18_1) [cytosol] + 0.00046418 Digalactosyl-diacylglycerol(n-C18_1) [cytosol] + 0.0096572 1,2-Diacyl-3-beta-D-galactosyl-sn-glycerol (n-C18_2) [cytosol] + 0.0053017 Digalactosyl-diacylglycerol(n-C18_2) [cytosol] + 0.014397 1,2-Diacyl-3-beta-D-galactosyl-sn-glycerol (n-C18_3) [cytosol] + 0.011532 Digalactosyl-diacylglycerol(n-C18_3) [cytosol] + 7.2349e-05 1,2-Diacyl-3-beta-D-galactosyl-sn-glycerol (n-C18_3) [cytosol] + 0.00015136 Digalactosyl-diacylglycerol(n-C18_3) [cytosol] + 0.00043409 1,2-Diacyl-3-beta-D-galactosyl-sn-glycerol (n-C18_4) [cytosol] + 0.00062563 Digalactosyl-diacylglycerol(n-C18_4) [cytosol] + 0.006816 Fe2+ [cytosol] + 0.00022333 Protoheme [cytosol] + 0.0002233 FAD [cytosol] + 0.026402 dTTP [cytosol] + 0.0016142 gamma-Carotene [cytosol] + 0.26713 L-Serine [cytosol] + 0.33982 Glycine [cytosol] + 0.0002233 5,10-Methylenetetrahydrofolate [cytosol] + 0.000223 Reduced glutathione [cytosol] + 0.000223 Heme O [cytosol] + 0.000223 Heme A [cytosol] + 0.085649 L-Histidine [cytosol] + 0.28889 L-Isoleucine [cytosol] + 0.52501 L-Leucine [cytosol] + 0.025228 Lipid A Disaccharide [cytosol] + 0.000223 5-Methyltetrahydrofolate [cytosol] + 0.0075733 magnesium [cytosol] + 0.024092 dGTP [cytosol] + 0.026311 dATP [cytosol] + 0.23611 L-Proline [cytosol] + 0.0079965 Phosphatidylglycerol (dihexadecanoyl, n-C16_0) [cytosol] + 0.00013632 Phosphatidylglycerol (dihexadec-9-enoyl, n-C16_1) [cytosol] + 0.00027416 Phosphatidylglycerol (dioctadecanoyl, n-C18_0) [cytosol] + 0.00051025 Phosphatidylglycerol (dioctadec-enoyl, n-C18_1) [cytosol] + 0.00051025 Phosphatidylglycerol (dioctadec-9-enoyl, n-C18_1) [cytosol] + 0.0051823 Phosphatidylglycerol (dioctadec-9-12-dienoyl, n-C18_2) [cytosol] + 1e-06 Phosphatidylglycerol (dioctadec-6-9-12-trienoyl, n-C18_3) [cytosol] + 0.0012947 Phosphatidylglycerol (dioctadec-9-12-15-trienoyl, n-C18_3) [cytosol] + 1e-06 Phosphatidylglycerol (dioctadec-6-9-12-15-tetraenoyl, n-C18_4) [cytosol] + 0.18473 L-Phenylalanine [cytosol] + 0.025228 Peptidoglycan subunit of Synechocystis sp. PCC8603 [periplasm] + 5.353e-05 Undecaprenyl diphosphate [cytosol] + 0.003787 Sulfate [cytosol] + 0.0067443 Spermidine [cytosol] + 0.023887 Sulfoquinovosyldiacylglycerol (n-C16_0) [cytosol] + 0.0027596 Sulfoquinovosyldiacylglycerol (n-C16_1) [cytosol] + 0.00025246 Sulfoquinovosyldiacylglycerol (n-C18_3) [cytosol] + 0.00052434 Sulfoquinovosyldiacylglycerol (n-C18_0) [cytosol] + 0.0030684 Sulfoquinovosyldiacylglycerol (n-C18_1) [cytosol] + 0.0030684 Sulfoquinovosyldiacylglycerol (n-C18_1) [cytosol] + 0.0081564 Sulfoquinovosyldiacylglycerol (n-C18_2) [cytosol] + 0.00034956 Sulfoquinovosyldiacylglycerol (n-C18_3) [cytosol] + 1e-06 Sulfoquinovosyldiacylglycerol (n-C18_4) [cytosol] + 9.8267e-05 Succinyl-CoA [cytosol] + 0.25278 L-Threonine [cytosol] + 0.13426 L-Tyrosine [cytosol] + 1.4478e-05 gamma-Tocopherol [cytosol] + 0.00026324 alpha-Tocopherol [cytosol] + 0.00022376 delta-Tocopherol [cytosol] + 1.4478e-05 beta-Tocopherol [cytosol] + 0.071297 L-Tryptophan [cytosol] + 0.31019 L-Valine [cytosol] + 0.0016444 Phylloquinone [cytosol] + 0.003787 Sodium [cytosol] + 0.1692 potassium [cytosol] + 0.0030293 Molybdate [cytosol] + 0.006816 Fe3+ [cytosol] + 0.003029 Mn2+ [cytosol] + 0.003008 Cu2+ [cytosol] + 0.003008 Zinc [cytosol] + 0.004512 Calcium [cytosol] => 39.21 ADP [cytosol] + 39.21 H+ [cytosol] + 0.63107 Diphosphate [cytosol] + 39.2062 Phosphate [cytosol] | several | - | - | -